A KEGG organism pathway
Organism: Clostridium innocuum (Prokaryotes > Bacteria > Clostridia > Clostridium)
Projected from a reference pathway through KEGG orthologs, so not all of it need apply to this organism.

## Reaction sequence 1
1. D-Fructose 6-phosphate => D-Glucosamine 6-phosphate. L-Glutamine + D-Fructose 6-phosphate <=> L-Glutamate + D-Glucosamine 6-phosphate (R00768, EC 2.6.1.16). Catalysed by glutamine---fructose-6-phosphate transaminase (isomerizing): glmS (G4D55_03295).
2. D-Glucosamine 6-phosphate => alpha-D-Glucosamine 1-phosphate. alpha-D-Glucosamine 1-phosphate <=> D-Glucosamine 6-phosphate (R02060, EC 5.4.2.10). Catalysed by phosphoglucosamine mutase: G4D55_14920.
3. alpha-D-Glucosamine 1-phosphate => N-Acetyl-alpha-D-glucosamine 1-phosphate. Acetyl-CoA + alpha-D-Glucosamine 1-phosphate <=> CoA + N-Acetyl-alpha-D-glucosamine 1-phosphate (R05332, EC 2.3.1.157). Catalysed by bifunctional UDP-N-acetylglucosamine pyrophosphorylase / glucosamine-1-phosphate N-acetyltransferase: glmU (G4D55_00655).
4. N-Acetyl-alpha-D-glucosamine 1-phosphate => UDP-N-acetyl-alpha-D-glucosamine. UTP + N-Acetyl-alpha-D-glucosamine 1-phosphate <=> Diphosphate + UDP-N-acetyl-alpha-D-glucosamine (R00416, EC 2.7.7.23). Catalysed by bifunctional UDP-N-acetylglucosamine pyrophosphorylase / glucosamine-1-phosphate N-acetyltransferase: glmU.
5. UDP-N-acetyl-alpha-D-glucosamine => UDP-N-acetyl-3-(1-carboxyvinyl)-D-glucosamine. Phosphoenolpyruvate + UDP-N-acetyl-alpha-D-glucosamine <=> UDP-N-acetyl-3-(1-carboxyvinyl)-D-glucosamine + Orthophosphate (R00660, EC 2.5.1.7). Catalysed by UDP-N-acetylglucosamine 1-carboxyvinyltransferase: G4D55_00765.
6. UDP-N-acetyl-3-(1-carboxyvinyl)-D-glucosamine => UDP-N-acetylmuramate. UDP-N-acetylmuramate + NAD+ <=> UDP-N-acetyl-3-(1-carboxyvinyl)-D-glucosamine + NADH + H+ (R03191, EC 1.3.1.98). Catalysed by UDP-N-acetylmuramate dehydrogenase: murB (G4D55_11965), murB (G4D55_12390). Alternatively: UDP-N-acetylmuramate + NADP+ <=> UDP-N-acetyl-3-(1-carboxyvinyl)-D-glucosamine + NADPH + H+ (R03192, EC 1.3.1.98). Catalysed by UDP-N-acetylmuramate dehydrogenase: murB.

## Reaction sequence 2
1. UDP-glucose <=> UDP-alpha-D-galactose (R00291, EC 5.1.3.2). Catalysed by UDP-glucose 4-epimerase: galE (G4D55_18650), G4D55_18785.
2. UDP-alpha-D-galactose <=> UDP-alpha-D-galactofuranose (R00505, EC 5.4.99.9). Catalysed by UDP-galactopyranose mutase: glf (G4D55_18830).

## Reaction sequence 3 (genes listed for only part of it)
1. D-Glucose 1-phosphate => dTDP-glucose. dTTP + D-Glucose 1-phosphate <=> Diphosphate + dTDP-glucose (R02328, EC 2.7.7.24). Catalysed by glucose-1-phosphate thymidylyltransferase: rfbA (G4D55_18810).
2. dTDP-glucose => dTDP-4-oxo-6-deoxy-D-glucose. dTDP-glucose <=> dTDP-4-oxo-6-deoxy-D-glucose + H2O (R06513, EC 4.2.1.46). Catalysed by dTDP-glucose 4,6-dehydratase: rfbB (G4D55_18815).
3. dTDP-4-oxo-6-deoxy-D-glucose => dTDP-4-dehydro-beta-L-rhamnose. Reaction R06514. No gene is listed for this step.
4. dTDP-4-dehydro-beta-L-rhamnose => dTDP-L-rhamnose. dTDP-L-rhamnose + NADP+ <=> dTDP-4-dehydro-beta-L-rhamnose + NADPH + H+ (R02777, EC 1.1.1.133). Catalysed by dTDP-4-dehydrorhamnose reductase: G4D55_16680.

## Reaction sequence 4 (genes listed for only part of it)
1. alpha-D-Glucose => alpha-D-Glucose 6-phosphate. ATP + alpha-D-Glucose <=> ADP + alpha-D-Glucose 6-phosphate (R01786, EC 2.7.1.2). Catalysed by glucokinase: G4D55_08815, G4D55_20345.
2. alpha-D-Glucose 6-phosphate => D-Glucose 1-phosphate. D-Glucose 1-phosphate <=> alpha-D-Glucose 6-phosphate (R00959, EC 5.4.2.2). Catalysed by phosphoglucomutase: G4D55_18470.
3. D-Glucose 1-phosphate => UDP-glucose. Reaction R00289. No gene is listed for this step.

## Reaction sequence 5 (genes listed for only part of it)
1. dTDP-4-oxo-6-deoxy-D-glucose => dTDP-3,4-dioxo-2,6-dideoxy-D-glucose. dTDP-4-oxo-6-deoxy-D-glucose <=> dTDP-3,4-dioxo-2,6-dideoxy-D-glucose + H2O (R05518, EC 4.2.1.159). Catalysed by dTDP-4-dehydro-6-deoxy-alpha-D-glucopyranose 2,3-dehydratase: G4D55_18805.
2. dTDP-3,4-dioxo-2,6-dideoxy-D-glucose => dTDP-4-oxo-2,6-dideoxy-D-glucose. dTDP-3,4-dioxo-2,6-dideoxy-D-glucose + NADPH + H+ <=> dTDP-4-oxo-2,6-dideoxy-D-glucose + NADP+ (R05526, EC 1.1.1.384). Catalysed by dTDP-3,4-didehydro-2,6-dideoxy-alpha-D-glucose 3-reductase: G4D55_18800.
3. dTDP-4-oxo-2,6-dideoxy-D-glucose => dTDP-4-oxo-2,6-dideoxy-L-mannose. Reaction R08597. No gene is listed for this step.
4. dTDP-4-oxo-2,6-dideoxy-L-mannose => dTDP-L-olivose. Reaction R06434. No gene is listed for this step.

## Further reactions
- D-Fructose 6-phosphate <=> D-Mannose 6-phosphate. D-Mannose 6-phosphate <=> D-Fructose 6-phosphate (R00772, EC 5.3.1.8). Catalysed by mannose-6-phosphate isomerase: G4D55_04120, G4D55_12640, G4D55_16335, G4D55_16720, G4D55_20135.
- D-Ribulose 5-phosphate => D-Arabinose 5-phosphate. D-Arabinose 5-phosphate <=> D-Ribulose 5-phosphate (R01530, EC 5.3.1.13). Catalysed by arabinose-5-phosphate isomerase: G4D55_20540.
- dTDP-4-oxo-6-deoxy-D-glucose => dTDP-4-amino-4,6-dideoxy-D-galactose. dTDP-4-amino-4,6-dideoxy-D-galactose + 2-Oxoglutarate <=> dTDP-4-oxo-6-deoxy-D-glucose + L-Glutamate (R04438, EC 2.6.1.59). Catalysed by dTDP-4-amino-4,6-dideoxygalactose transaminase: rffA (G4D55_18795).
- alpha-D-Galactose => alpha-D-Galactose 1-phosphate. ATP + alpha-D-Galactose <=> ADP + alpha-D-Galactose 1-phosphate (R01092, EC 2.7.1.6). Catalysed by galactokinase: G4D55_16220.
- D-Glucose 1-phosphate => ADP-glucose. ATP + D-Glucose 1-phosphate <=> Diphosphate + ADP-glucose (R00948, EC 2.7.7.27). Catalysed by glucose-1-phosphate adenylyltransferase: G4D55_02985, glgD (G4D55_02990).
- alpha-D-Glucose 6-phosphate <=> D-Fructose 6-phosphate (R13199, EC 5.3.1.9). Catalysed by glucose-6-phosphate isomerase: G4D55_07900.
- UDP-L-arabinose <=> UDP-L-arabinofuranose (R09009, EC 5.4.99.9). Catalysed by UDP-galactopyranose mutase: glf.
- D-Fructose => D-Fructose 6-phosphate. ATP + D-Fructose <=> ADP + D-Fructose 6-phosphate (R00760, EC 2.7.1.4). Catalysed by fructokinase: G4D55_15155.

The pathway described above: Biosynthesis of nucleotide sugars - Clostridium innocuum
KEGG pathway ciu01250
Class: Pathway map

## Modules complete in this genome
- UDP-GlcNAc biosynthesis, prokaryotes, Fru-6P => UDP-GlcNAc (M00909)
- UDP-MurNAc biosynthesis, Fru-6P => UDP-MurNAc (M00995)
- UDP-Galf biosynthesis, UDP-Glc => UDP-Galf (M01004)
